One subsystem of Rectum.out.p_ctg.gfa.seq.fa.len.circular.fa.179 (ParkinsonLab/ChickenGIT_modeling), a genome-scale metabolic model of an organism or community that the file does not name: 3 reactions and 2 genes.

reaction | equation | compartment | EC | gene rule | PMID
2-phospho-D-glycerate hydro-lyase (phosphoenolpyruvate-forming) | 2-Phospho-D-glycerate <=> H2O + Phosphoenolpyruvate | cytosol | 4.2.1.11 | Rectum_out_p_ctg_gfa_seq_fa_len_circular_1599717_1598395 | -
2-Phospho-D-glycerate 2,3-phosphomutase | 2-Phospho-D-glycerate <=> 3-Phosphoglycerate | cytosol | 5.4.2.12 | Rectum_out_p_ctg_gfa_seq_fa_len_circular_1601936_1600416 | -
3-Phospho-D-erythronate hydro-lyase | 3-Phospho-D-erythronate <=> H2O + Phosphoenol-4-deoxy-3-tetrulosonate | cytosol | 4.2.1.11 | Rectum_out_p_ctg_gfa_seq_fa_len_circular_1599717_1598395 | -

Genes: Rectum_out_p_ctg_gfa_seq_fa_len_circular_1599717_1598395, Rectum_out_p_ctg_gfa_seq_fa_len_circular_1601936_1600416

Subsystem: formaldehyde assimilation I (serine pathway)